PEPTIDOGLYCANSYN-PWY2 in an organism or community that the file does not name
Subsystem of Coprosoma_intestinipullorum_corn_gapFilled_adapted (ParkinsonLab/Chicken_microbiome), a genome-scale metabolic model of an organism or community that the file does not name. It holds 7 reactions and 6 genes.

1. D-AlanineD-Alanine ligase (ADP-forming) (rxn00851_c0), EC 6.3.2.4
   ATP + 2 D-Alanine => ADP + Phosphate + H+ + Ala-Ala  (cytosol)
   Genes: k141_222_11838_10738

2. UDP-N-acetylmuramoyl-L-alanyl-D-glutamate:(L)-meso-2,6-diaminoheptanedioate gamma-ligase (ADP-forming) (rxn02011_c0), EC 6.3.2.13
   ATP + UDP-N-acetylmuramoyl-L-alanyl-D-glutamate + meso-2,6-Diaminopimelate => ADP + Phosphate + H+ + UDP-N-acetylmuramoyl-L-alanyl-D-gamma-glutamyl-meso-2-6-diaminopimelate  (cytosol)
   Genes: k141_121_3900_2551 or k141_126_466_1770

3. UDP-N-acetylmuramate:L-alanine ligase (ADP-forming) (rxn02286_c0), EC 6.3.2.8
   ATP + L-Alanine + UDP-MurNAc => ADP + Phosphate + H+ + UDP-N-acetylmuramoyl-L-alanine  (cytosol)
   Genes: k141_264_6272_7564

4. UDPMurAc(oyl-L-Ala-D-gamma-Glu-L-Lys-D-Ala-D-Ala):undecaprenyl-phosphate phospho-N-acetylmuramoyl-pentapeptide-transferase (rxn03903_c0), EC 2.7.8.13
   Undecaprenylphosphate + UDPMurAc(oyl-L-Ala-D-gamma-Glu-L-Lys-D-Ala-D-Ala) <=> UMP + MurAc(oyl-L-Ala-D-gamma-Glu-L-Lys-D-Ala-D-Ala)-diphospho- undecaprenol  (cytosol)
   Genes: k141_197_10916_10050

5. UDP-N-acetylmuramoyl-L-alanyl-gamma-D-glutamyl-meso-2,6-diaminopimeloyl-D-alanyl-D-alanine:undecaprenyl-phosphate phospho-N-acetylmuramoyl-pentapeptide-transferase (rxn03904_c0), EC 2.7.8.13
   Undecaprenylphosphate + UDP-N-acetylmuramoyl-L-alanyl-D-glutamyl-6-carboxy-L-lysyl-D-alanyl- D-alanine <=> Undecaprenyl-diphospho-N-acetylmuramoyl-L-alanyl-D-glutamyl-meso-2-6-diaminopimeloyl-D-alanyl-D-alanine + UMP  (cytosol)
   Genes: k141_197_10916_10050

6. UDP-N-acetyl-D-glucosamine:undecaprenyl-diphospho-N-acetylmuramoyl-L-alanyl-gamma-D-glutamyl-meso-2,6-diaminopimeloyl-D-alanyl-D-alanine 4-beta-N-acetylglucosaminlytransferase (rxn03408_c0), EC 2.4.1.227
   UDP-N-acetylglucosamine + Undecaprenyl-diphospho-N-acetylmuramoyl-L-alanyl-D-glutamyl-meso-2-6-diaminopimeloyl-D-alanyl-D-alanine <=> UDP + Undecaprenyl-diphospho-N-acetylmuramoyl--N-acetylglucosamine-L-ala-D-glu-meso-2-6-diaminopimeloyl-D-ala-D-ala  (cytosol)
   Genes: k141_226_4529_3456

7. UDP-N-acetyl-D-glucosamine:N-acetyl-alpha-D-muramyl(oyl-L-Ala-gamma-D-Glu-L-Lys-D-Ala-D-Ala)-diphosphoundecaprenol 4-beta-N-acetylglucosaminlytransferase (rxn03933_c0), EC 2.4.1.227
   UDP-N-acetylglucosamine + MurAc(oyl-L-Ala-D-gamma-Glu-L-Lys-D-Ala-D-Ala)-diphospho- undecaprenol <=> UDP + Undecaprenyl-diphospho-N-acetylmuramoyl-(N-acetylglucosamine)-L-alanyl-gamma-D-glutamyl-L-lysyl-D-alanyl-D-alanine  (cytosol)
   Genes: k141_226_4529_3456